One subsystem of AGORA 1.03 Roseburia hominis A2-183, a genome-scale metabolic model of Roseburia hominis A2-183: 15 reactions and 17 genes.

1. acetaldehyde dehydrogenase (acetylating), EC 1.2.1.10
   acetaldehyde + CoA + NAD+ <=> Acetyl-CoA + H+ + NADH  (cytosol)
   Genes: g.26995.CDS.70

2. Acetyl-CoA:carbon-dioxide ligase (ADP-forming)
   Acetyl-CoA + Carboxybiotin-carboxyl-carrier protein => Holocarboxylase (biotin covalent bound to Lys residue of apoC) + Malonyl-CoA  (cytosol)
   Genes: g.26995.CDS.1345 and g.26995.CDS.1345

3. Pyruvate-flavodoxin oxidoreductase (EC 1.2.7.-)
   Acetyl-CoA + CO2 + Reduced ferredoxin <=> CoA + Oxidized ferredoxin + H+ + pyruvate  (cytosol)
   Genes: g.26995.CDS.837 or g.26995.CDS.897 or g.26995.CDS.897 or g.26995.CDS.446 or g.26995.CDS.446

4. D-Lactate Dehydrogenase, EC 1.1.1.28
   (R)-lactate + NAD+ <=> H+ + NADH + pyruvate  (cytosol)
   Genes: g.26995.CDS.2620

5. pyruvate formate lyase, EC 2.3.1.54
   CoA + pyruvate => Acetyl-CoA + Formate  (cytosol)
   Genes: g.26995.CDS.487 or g.26995.CDS.623

6. phosphotransacetylase, EC 2.3.1.8
   Acetyl-CoA + phosphate <=> Acetyl phosphate + CoA  (cytosol)
   Genes: g.26995.CDS.2109

7. acetate kinase, EC 2.7.2.1, 2.7.2.15
   acetate + ATP <=> Acetyl phosphate + ADP  (cytosol)
   Genes: g.26995.CDS.1248

8. alcohol dehydrogenase (glycerol), EC 1.1.1.21, 1.1.1.72
   D-Glyceraldehyde + H+ + NADH <=> Glycerol + NAD+  (cytosol)
   Genes: g.26995.CDS.70 or g.26995.CDS.1342 or g.26995.CDS.3014

9. Hydroxyacylglutathione Hydrolase, EC 3.1.2.6
   H2O + (R)-S-lactoylglutathionate(1-) => Reduced glutathione + H+ + (R)-lactate  (cytosol)
   Genes: g.26995.CDS.1251 or g.26995.CDS.2043

10. D-Lactate dehydrogenase irreversible
   2 Ferricytochrome c + (R)-lactate => 2 Ferrocytochrome C + 2 H+ + pyruvate  (cytosol)
   Genes: g.26995.CDS.2620

11. D-lactate dehydrogenase
   (R)-lactate + Ubiquinone-8 => pyruvate + Ubiquinol-8  (cytosol)
   Genes: g.26995.CDS.2620

12. L-Lactate dehydrogenase, irreversible
   2 Ferricytochrome c + (S)-lactate => 2 Ferrocytochrome C + 2 H+ + pyruvate  (cytosol)
   Genes: g.26995.CDS.3226

13. L-Lactate dehydrogenase (ubiquinone), EC 1.1.2.3
   (S)-lactate + Ubiquinone-8 => pyruvate + Ubiquinol-8  (cytosol)
   Genes: g.26995.CDS.3226

14. L-Lactate dehydrogenase (menaquinone), EC 1.1.2.3
   (S)-lactate + Menaquinone 8 => Menaquinol 8 + pyruvate  (cytosol)
   Genes: g.26995.CDS.3226

15. Methylglyoxal Synthase, EC 4.2.3.3
   Dihydroxyacetone phosphate => methylglyoxal + phosphate  (cytosol)
   Genes: g.26995.CDS.1785 or g.26995.CDS.1850

Subsystem: Pyruvate metabolism